Lipopolysaccharide biosynthesis in Salmonella enterica subsp enterica serovar Enteritidis str 596866 70
Subsystem of AGORA2 Salmonella enterica subsp enterica serovar Enteritidis str 596866 70, a genome-scale metabolic model of Salmonella enterica subsp enterica serovar Enteritidis str 596866 70, version 2.01. It holds 30 reactions and 24 genes.

1. 3-deoxy-D-manno-octulosonic-acid 8-phosphate synthease, reversible (KDOPSr), EC 2.5.1.55
   D-Arabinose 5-phosphate + H2O + Phosphoenolpyruvate ⇌ 3-Deoxy-D-manno-octulosonate 8-phosphate + phosphate  (cytosol)
   Genes: SEEE6670_RS42305

2. 3-deoxy-manno-octulosonate-8-phosphatase (KDOPP), EC 3.1.3.45
   H2O + 3-Deoxy-D-manno-octulosonate 8-phosphate → 3-Deoxy-D-manno-2-octulosonate + phosphate  (cytosol)
   Genes: SEEE6670_RS31640

3. 3-deoxy-manno-octulosonate cytidylyltransferase (KDOCT2), EC 2.7.7.38
   CTP + 3-Deoxy-D-manno-2-octulosonate → CMP-3-deoxy-D-manno-octulosonate + Diphosphate  (cytosol)
   Genes: SEEE6670_RS40510

4. 3-deoxy-D-manno-octulosonic acid transferase (CDOSKT), EC 2.4.99.13
   CMP-3-deoxy-D-manno-octulosonate + KDO-lipid IV(A) ⇌ CMP + H+ + KDO(2)-lipid IV(A)  (cytosol)

5. Endotoxin Synthesis (lauroyl transferase) (EDTXS1), EC 2.3.1.-
   Dodecanoyl-ACP (n-C12:0ACP) + KDO(2)-lipid IV(A) → acyl carrier protein + KDO(2)-lipid IV(A) with laurate  (cytosol)
   Genes: SEEE6670_RS34180 or SEEE6670_RS25060 or SEEE6670_RS41620

6. Endotoxin Synthesis (myristoyl transferase) (EDTXS2), EC 2.3.1.-
   KDO(2)-lipid IV(A) with laurate + Myristoyl-ACP (n-C14:0ACP) → acyl carrier protein + KDO(2)-lipid (A)  (cytosol)

7. heptosyltransferase I (LPS core synthesis) (HEPT1), EC 2.4.1.-
   ADP-L-glycero-D-manno-heptose + KDO(2)-lipid (A) → ADP + H+ + heptosyl-kdo2-lipidA  (cytosol)
   Genes: SEEE6670_RS42475

8. heptosyltransferase II (LPS core synthesis) (HEPT2), EC 2.4.1.-
   ADP-L-glycero-D-manno-heptose + heptosyl-kdo2-lipidA → ADP + H+ + heptosyl-heptosyl-kdo2-lipidA  (cytosol)
   Genes: SEEE6670_RS42470

9. LPS heptose kinase I (LPS core synthesis) (HEPK1), EC 2.7.1.166
   ATP + heptosyl-heptosyl-kdo2-lipidA → ADP + H+ + phospho-heptosyl-heptosyl-kdo2-lipidA  (cytosol)
   Genes: SEEE6670_RS42520

10. heptosyltransferase III (LPS core synthesis) (HEPT3), EC 2.4.1.-
   ADP-L-glycero-D-manno-heptose + phospho-heptosyl-heptosyl-kdo2-lipidA → ADP + H+ + heptosyl-phospho-heptosyl-heptosyl-kdo2-lipidA  (cytosol)
   Genes: SEEE6670_RS42530

11. LPS heptose kinase II (LPS core synthesis) (HEPK2), EC 2.7.1.167
   ATP + heptosyl-phospho-heptosyl-heptosyl-kdo2-lipidA → ADP + H+ + phospho-heptosyl-phospho-heptosyl-heptosyl-kdo2-lipidA  (cytosol)
   Genes: SEEE6670_RS42495

12. 3-deoxy-D-manno-octulosonic acid transferase III (LPS core biosynthesis) (MOAT3C), EC 2.4.99.12
   CMP-3-deoxy-D-manno-octulosonate + phospho-heptosyl-phospho-heptosyl-heptosyl-kdo2-lipidA → CMP + H+ + kdo-phospho-heptosyl-phospho-heptosyl-heptosyl-kdo2-lipidA  (cytosol)
   Genes: SEEE6670_RS42490

13. rhamnosyltransferase I (LPS core biosynthesis) (RHAT1), EC 2.4.1.-
   dTDP-L-rhamnose + kdo-phospho-heptosyl-phospho-heptosyl-heptosyl-kdo2-lipidA → dTDP + H+ + inner core oligosaccharide lipid A (E coli)  (cytosol)

14. glucosyltransferase I (LPS core synthesis) (GLCTR1), EC 2.4.1.-
   inner core oligosaccharide lipid A (E coli) + UDPglucose → glucosyl-inner core oligosaccharide lipid A + H+ + UDP  (cytosol)
   Genes: SEEE6670_RS42525

15. galactosyltransferase I (LPS core synthesis) (GALT1), EC 2.4.1.-
   glucosyl-inner core oligosaccharide lipid A + UDPglucose → galactosyl-glucosyl-inner core oligosaccharide lipid A + H+ + UDP  (cytosol)
   Genes: SEEE6670_RS42510

16. glucosyltransferase II (LPS core synthesis) (GLCTR2), EC 2.4.1.-
   galactosyl-glucosyl-inner core oligosaccharide lipid A + UDPglucose → glucosyl-galactosyl-glucosyl-inner core oligosaccharide lipid A + H+ + UDP  (cytosol)
   Genes: SEEE6670_RS48445

17. glucosyltransferase III (LPS core synthesis) (GLCTR3), EC 2.4.1.-
   glucosyl-galactosyl-glucosyl-inner core oligosaccharide lipid A + UDPglucose → glucosyl-glucosyl-galactosyl-glucosyl-inner core oligosaccharide lipid A + H+ + UDP  (cytosol)

18. heptosyltransferase IV (LPS core synthesis) (HEPT4), EC 2.4.1.56
   ADP-L-glycero-D-manno-heptose + glucosyl-glucosyl-galactosyl-glucosyl-inner core oligosaccharide lipid A → ADP + core oligosaccharide lipid A + H+  (cytosol)
   Genes: SEEE6670_RS42485

19. 3-deoxy-D-manno-octulosonic acid transferase (MOAT), EC 2.4.99.12
   CMP-3-deoxy-D-manno-octulosonate + 2,3,23-Tetrakis(beta-hydroxymyristoyl)-D-glucosaminyl-1,6-beta-D-glucosamine 1,4-bisphosphate → CMP + H+ + KDO-lipid IV(A)  (cytosol)

20. sedoheptulose 7-phosphate isomerase (reversible) (S7PIr), EC 5.3.1.-
   Sedoheptulose 7-phosphate ⇌ D-Glycero-D-manno-heptose 7-phosphate  (cytosol)

21. D-glycero-D-manno-heptose 7-phosphate kinase (GMHEPK), EC 2.7.1.167, 2.7.7.70
   ATP + D-Glycero-D-manno-heptose 7-phosphate → ADP + D-Glycero-D-manno-heptose 1,7-bisphosphate + H+  (cytosol)

22. D-glycero-D-manno-heptose 1,7-bisphosphate phosphatase (GMHEPPA), EC 3.1.3.82, 3.1.3.83
   D-Glycero-D-manno-heptose 1,7-bisphosphate + H2O → D-Glycero-D-manno-heptose 1-phosphate + phosphate  (cytosol)
   Genes: SEEE6670_RS37605

23. D-glycero-D-manno-hepose 1-phosphate adenyltransferase (GMHEPAT), EC 2.7.1.167, 2.7.7.70
   ATP + D-Glycero-D-manno-heptose 1-phosphate + H+ → ADP-D-glycero-D-manno-heptose + Diphosphate  (cytosol)

24. ADP-D-glycero-D-manno-heptose epimerase (AGMHE), EC 5.1.3.20
   ADP-D-glycero-D-manno-heptose → ADP-L-glycero-D-manno-heptose  (cytosol)
   Genes: SEEE6670_RS42465

25. dTDP-4-dehydrorhamnose reductase, reversible (TDPDRRr), EC 1.1.1.133
   dTDP-4-dehydro-6-deoxy-L-mannose(2-) + H+ + NADPH ⇌ dTDP-L-rhamnose + NADP+  (cytosol)
   Genes: SEEE6670_RS38750

26. UDP-3-O-acetylglucosamine deacetylase (UHGADA), EC 3.5.1.108
   H2O + UDP-3-O-(3-hydroxytetradecanoyl)-N-acetylglucosamine → Acetate + UDP-3-O-(3-hydroxytetradecanoyl)-D-glucosamine  (cytosol)
   Genes: SEEE6670_RS27130

27. UDP-3-O-(3-hydroxymyristoyl)glucosamine acyltransferase (U23GAAT), EC 2.3.1.191
   (R)-3-Hydroxytetradecanoyl-[acyl-carrier protein] + UDP-3-O-(3-hydroxytetradecanoyl)-D-glucosamine → acyl carrier protein + H+ + UDP-2,3-bis(3-hydroxytetradecanoyl)glucosamine  (cytosol)
   Genes: SEEE6670_RS37715

28. Lipid A disaccaride synthase (LPADSS), EC 2.4.1.182
   2,3-Bis(3-hydroxytetradecanoyl)-beta-D-glucosaminyl 1-phosphate + UDP-2,3-bis(3-hydroxytetradecanoyl)glucosamine → H+ + Lipid A Disaccharide + UDP  (cytosol)
   Genes: SEEE6670_RS37700

29. Tetraacyldisaccharide 4kinase (TDSK), EC 2.7.1.130
   ATP + Lipid A Disaccharide → ADP + H+ + 2,3,23-Tetrakis(beta-hydroxymyristoyl)-D-glucosaminyl-1,6-beta-D-glucosamine 1,4-bisphosphate  (cytosol)
   Genes: SEEE6670_RS40495

30. UDP-sugar hydrolase (USHD), EC 3.6.1.45
   H2O + UDP-2,3-bis(3-hydroxytetradecanoyl)glucosamine → 2 H+ + 2,3-Bis(3-hydroxytetradecanoyl)-beta-D-glucosaminyl 1-phosphate + UMP  (cytosol)
   Genes: SEEE6670_RS44690